# Taurine and hypotaurine metabolism - Haloplanus rubicundus CBA1113
KEGG pathway haj00430
Organism: Haloplanus rubicundus CBA1113 (Prokaryotes > Archaea > Methanobacteriota > Haloplanus)
Derived from the reference map by orthology, which does not show that the pathway is active here.
Class: Metabolism > Metabolism of other amino acids

## Reactions
- 2-Oxoglutarate + Taurine => L-Glutamate + Sulfoacetaldehyde. Taurine + 2-Oxoglutarate <=> Sulfoacetaldehyde + L-Glutamate (R01684, EC 2.6.1.55). Catalysed by taurine---2-oxoglutarate transaminase: DU500_07895, DU500_10115.
- L-Glutamate => 2-Oxoglutarate. L-Glutamate + NAD+ + H2O <=> 2-Oxoglutarate + Ammonia + NADH + H+ (R00243, EC 1.4.1.2). Catalysed by glutamate dehydrogenase: DU500_12460.
- Taurine => 5-L-Glutamyl-taurine. (5-L-Glutamyl)-peptide + Taurine <=> Peptide + 5-L-Glutamyl-taurine (R01687, EC 2.3.2.2). Catalysed by gamma-glutamyltranspeptidase / glutathione hydrolase: ggt (DU500_10030).
- L-Alanine <=> Pyruvate. L-Alanine + NAD+ + H2O <=> Pyruvate + Ammonia + NADH + H+ (R00396, EC 1.4.1.1). Catalysed by alanine dehydrogenase: DU500_06735.
